Phycisphaera-mikurensis (paromita98/RECONSTRUCTION-OF-GENOME-SCALE-METABOLIC-MODEL): tetradecanoate biosynthesis (mitochondria)
Organism: Phycisphaera mikurensis
54 reactions and 5 genes.

reaction | equation | compartment | EC | gene rule | PMID
(3R)-3-Hydroxybutanoyl-[acyl-carrier-protein] hydro-lyase | (R)-3-Hydroxybutanoyl-[acyl-carrier protein] => H2O + But-2-enoyl-[acyl-carrier protein] | cytosol | 4.2.1.59, 4.2.1.58, 4.2.1.60, 4.2.1.61 | - | -
3-hydroxyacyl-[acyl-carrier-protein] dehydratase (n-C4:0) | (R)-3-Hydroxyacyl-[acyl-carrier protein] <=> H2O + But-2-enoyl-[acyl-carrier protein] | cytosol | 4.2.1.59, 4.2.1.58, 4.2.1.60, 4.2.1.61 | - | -
(3R)-3-Hydroxybutanoyl-[acyl-carrier-protein] hydro-lyase | D-3-Hydroxyhexanoyl-[acp] <=> H2O + (2E)-Hexenoyl-[acp] | cytosol | 2.3.1.86 | - | -
Hexanoyl-[acyl-carrier protein]:oxoacyl- and enoyl-reducing and thioester-hydrolysing) | H+ + NADPH + (2E)-Hexenoyl-[acp] => NADP + Hexanoyl-ACP | cytosol | 2.3.1.86, 2.3.1.85 | - | -
hexanoyl-[acyl-carrier protein]:malonyl-[acyl-carrier-protein] C-acyltransferase (decarboxylating) | H+ + Hexanoyl-ACP + Malonyl-acyl-carrierprotein- => CO2 + 3-oxooctanoyl-acp + ACP | cytosol | 2.3.1.179, 2.3.1.41 | NC_017080_1_2032234_2031251 or NC_017080_1_2698857_2697613 or NC_017080_1_347468_346191 | -
(3R)-3-Hydroxyoctanoyl-[acyl-carrier-protein]:NADP+ oxidoreductase | NADP + (R)-3-Hydroxyoctanoyl-[acyl-carrier protein] <=> H+ + NADPH + 3-oxooctanoyl-acp | cytosol | 1.1.1.100 | NC_017080_1_2700291_2699545 | -
(3R)-3-Hydroxypalmitoyl-[acyl-carrier-protein] hydro-lyase | R-3-hydroxypalmitoyl-acyl-carrierprotein- <=> H2O + (2E)-Hexadecenoyl-[acp] | cytosol | 2.3.1.86 | - | -
trans hexadecenoyl-[acp] reductase (NADPH, B-specific) | H+ + NADPH + (2E)-Hexadecenoyl-[acp] <=> NADP + Palmitoyl-ACP | cytosol | 1.3.1.39, 1.3.1.10 | - | -
3-oxoacyl-[acyl-carrier-protein] synthase (n-C18:0) | H+ + Malonyl-acyl-carrierprotein- + Palmitoyl-ACP => CO2 + ACP + 3-Oxooctadecanoyl-[acyl-carrier protein] | cytosol | 2.3.1.179, 2.3.1.41 | NC_017080_1_2698857_2697613 or NC_017080_1_347468_346191 | -
3-oxoacyl-[acyl-carrier-protein] reductase (n-C18:0) | H+ + NADPH + 3-Oxooctadecanoyl-[acyl-carrier protein] <=> NADP + R-3-Hydroxyoctadecanoyl-acyl-carrierprotein- | cytosol | 1.1.1.100 | NC_017080_1_2700291_2699545 | -
3-hydroxyacyl-[acyl-carrier-protein] dehydratase (n-C18:0) | R-3-Hydroxyoctadecanoyl-acyl-carrierprotein- => H2O + trans-octadec-2-enoyl-[acyl-carrier protein] | cytosol | 4.2.1.59, 4.2.1.58, 4.2.1.60, 4.2.1.61 | - | -
(3R)-3-Hydroxybutanoyl-[acyl-carrier-protein] hydro-lyase | (R)-3-Hydroxyoctanoyl-[acyl-carrier protein] => H2O + (2E)-Octenoyl-[acp] | cytosol | 2.3.1.86 | - | -
Octanoyl-[acyl-carrier protein]:malonyl-CoA C-acyltransferase(decarboxylating, oxoacyl- and enoyl-reducing and thioester-hydrolysing) | H+ + NADPH + (2E)-Octenoyl-[acp] => NADP + Octanoyl-ACP | cytosol | 2.3.1.86, 2.3.1.85 | - | -
Octanoyl-[acyl-carrier protein]:malonyl-[acyl-carrier-protein] C-acyltransferase (decarboxylating) | H+ + Octanoyl-ACP + Malonyl-acyl-carrierprotein- => CO2 + 3-oxodecanoyl-acp + ACP | cytosol | 2.3.1.179, 2.3.1.41 | NC_017080_1_2032234_2031251 or NC_017080_1_2698857_2697613 or NC_017080_1_347468_346191 | -
(3R)-3-Hydroxydecanoyl-[acyl-carrier-protein]:NADP+ oxidoreductase | H+ + NADPH + 3-oxodecanoyl-acp => NADP + (R)-3-Hydroxydecanoyl-[acyl-carrier protein] | cytosol | 1.1.1.100 | NC_017080_1_2700291_2699545 | -
(3R)-3-Hydroxybutanoyl-[acyl-carrier-protein] hydro-lyase | (R)-3-Hydroxydecanoyl-[acyl-carrier protein] <=> H2O + (2E)-Decenoyl-[acp] | cytosol | 2.3.1.86 | - | -
fatty-acyl-ACP hydrolase | H2O + Octanoyl-ACP => H+ + ACP + octanoate | cytosol | 3.1.2.14 | - | -
(3R)-3-Hydroxypalmitoyl-[acyl-carrier-protein] hydro-lyase | HMA <=> H2O + (2E)-Tetradecenoyl-[acp] | cytosol | 2.3.1.86 | - | -
(3R)-3-Hydroxypalmitoyl-[acyl-carrier-protein]:NADP+ oxidoreductase | NADP + R-3-hydroxypalmitoyl-acyl-carrierprotein- <=> H+ + NADPH + 3-oxohexadecanoyl-acp | cytosol | 1.1.1.100 | NC_017080_1_2700291_2699545 | -
(3R)-3-Hydroxyhexanoyl-[acyl-carrier-protein]:NADP+ oxidoreductase | NADP + D-3-Hydroxyhexanoyl-[acp] <=> H+ + NADPH + 3-Oxohexanoyl-[acp] | cytosol | 1.1.1.100 | NC_017080_1_2700291_2699545 | -
(3R)-3-Hydroxybutanoyl-[acyl-carrier protein]:NADP+ oxidoreductase | NADP + (R)-3-Hydroxybutanoyl-[acyl-carrier protein] <=> H+ + NADPH + Acetoacetyl-ACP | cytosol | 1.1.1.100 | NC_017080_1_2700291_2699545 | -
(3R)-3-Hydroxydodecanoyl-[acyl-carrier-protein]:NADP+ oxidoreductase | NADP + D-3-Hydroxydodecanoyl-[acp] <=> H+ + NADPH + 3-oxododecanoyl-acp | cytosol | 1.1.1.100 | NC_017080_1_2700291_2699545 | -
(3R)-3-Hydroxytetradecanoyl-[acyl-carrier-protein]:NADP+ oxidoreductase | NADP + HMA <=> H+ + NADPH + 3-oxotetradecanoyl-acp | cytosol | 1.1.1.100 | NC_017080_1_2700291_2699545 | -
Tetradecanoyl-[acyl-carrier protein]:malonyl-[acyl-carrier-protein] C-acyltransferase (decarboxylating) | H+ + Myristoyl-ACP + Malonyl-acyl-carrierprotein- => CO2 + 3-oxohexadecanoyl-acp + ACP | cytosol | 2.3.1.179, 2.3.1.41 | NC_017080_1_2032234_2031251 or NC_017080_1_2698857_2697613 or NC_017080_1_347468_346191 | -
butyryl-[acyl-carrier protein]:malonyl-[acyl-carrier-protein] C-acyltransferase (decarboxylating) | H+ + Butyryl-ACP + Malonyl-acyl-carrierprotein- => CO2 + 3-Oxohexanoyl-[acp] + ACP | cytosol | 2.3.1.179, 2.3.1.41 | NC_017080_1_2032234_2031251 or NC_017080_1_2698857_2697613 or NC_017080_1_347468_346191 | -
Decanoyl-[acyl-carrier protein]:malonyl-[acyl-carrier-protein] C-acyltransferase (decarboxylating) | H+ + Decanoyl-ACP + Malonyl-acyl-carrierprotein- => CO2 + 3-oxododecanoyl-acp + ACP | cytosol | 2.3.1.179, 2.3.1.41 | NC_017080_1_2032234_2031251 or NC_017080_1_2698857_2697613 or NC_017080_1_347468_346191 | -
Dodecanoyl-[acyl-carrier protein]: malonyl-CoA C-acyltransferase(decarboxylating, oxoacyl- and enoyl-reducing and thioester-hydrolysing) | H+ + NADPH + (2E)-Dodecenoyl-[acp] => NADP + Dodecanoyl-ACP | cytosol | 2.3.1.86, 2.3.1.85 | - | -
dodecanoyl-[acyl-carrier-protein]:malonyl-[acyl-carrier-protein] C-acyltransferase (decarboxylating) | H+ + Dodecanoyl-ACP + Malonyl-acyl-carrierprotein- => CO2 + 3-oxotetradecanoyl-acp + ACP | cytosol | 2.3.1.179, 2.3.1.41 | NC_017080_1_2032234_2031251 or NC_017080_1_2698857_2697613 or NC_017080_1_347468_346191 | -
Dodecanoyl-[acyl-carrier-protein] hydrolase | H2O + Dodecanoyl-ACP => H+ + ACP + ddca | cytosol | 3.1.2.21 | NC_017081_1_39922_42234 | -
Acyl-[acyl-carrier protein]:NADP+ oxidoreductase (A-specific) | H+ + NADPH + trans-2,3-Dehydroacyl-[acyl-carrier protein] => NADP + Acyl-[acyl-carrier protein] | cytosol | 1.3.1.39, 1.3.1.10 | - | -
(3R)-3-Hydroxypalmitoyl-[acyl-carrier protein] hydro-lyase | R-3-hydroxypalmitoyl-acyl-carrierprotein- <=> H2O + 2-Hexadecenoyl-[acyl-carrier protein] | cytosol | 4.2.1.59, 4.2.1.58, 4.2.1.60, 4.2.1.61 | - | -
3-oxoacyl-[acyl-carrier-protein] synthase (n-C12:1) | H+ + Malonyl-acyl-carrierprotein- + cis-dec-3-enoyl-[acyl-carrier protein] => CO2 + ACP + 3-oxo-cis-dodec-5-enoyl-[acyl-carrier protein] | cytosol | 2.3.1.179, 2.3.1.41 | NC_017080_1_2698857_2697613 or NC_017080_1_347468_346191 | -
3-oxoacyl-[acyl-carrier-protein] reductase (n-C12:1) | H+ + NADPH + 3-oxo-cis-dodec-5-enoyl-[acyl-carrier protein] <=> NADP + (R)-3-hydroxy-cis-dodec-5-enoyl-[acyl-carrier protein] | cytosol | 1.1.1.100 | NC_017080_1_2700291_2699545 | -
3-hydroxyacyl-[acyl-carrier-protein] dehydratase (n-C12:1) | (R)-3-hydroxy-cis-dodec-5-enoyl-[acyl-carrier protein] => H2O + trans-3-cis-5-dodecenoyl-[acyl-carrier protein] | cytosol | 4.2.1.59, 4.2.1.58, 4.2.1.60, 4.2.1.61 | - | -
3-oxoacyl-[acyl-carrier-protein] synthase (n-C14:1) | H+ + Malonyl-acyl-carrierprotein- + cis-dodec-5-enoyl-[acyl-carrier protein] => CO2 + ACP + 3-oxo-cis-myristol-7-eoyl-[acyl-carrier protein] | cytosol | 2.3.1.179, 2.3.1.41 | NC_017080_1_2698857_2697613 or NC_017080_1_347468_346191 | -
3-oxoacyl-[acyl-carrier-protein] reductase (n-C14:1) | H+ + NADPH + 3-oxo-cis-myristol-7-eoyl-[acyl-carrier protein] <=> NADP + (R)-3-hydroxy-cis-myristol-7-eoyl-[acyl-carrier protein] | cytosol | 1.1.1.100 | NC_017080_1_2700291_2699545 | -
3-hydroxyacyl-[acyl-carrier-protein] dehydratase (n-C14:1) | (R)-3-hydroxy-cis-myristol-7-eoyl-[acyl-carrier protein] => H2O + trans-3-cis-7-myristoleoyl-[acyl-carrier protein] | cytosol | 4.2.1.59, 4.2.1.58, 4.2.1.60, 4.2.1.61 | - | -
3-oxoacyl-[acyl-carrier-protein] synthase (n-C16:1) | H+ + Malonyl-acyl-carrierprotein- + Tetradecenoyl-ACP => CO2 + ACP + 3-oxo-cis-palm-9-eoyl-[acyl-carrier protein] | cytosol | 2.3.1.179, 2.3.1.41 | NC_017080_1_2698857_2697613 or NC_017080_1_347468_346191 | -
3-oxoacyl-[acyl-carrier-protein] reductase (n-C16:1) | H+ + NADPH + 3-oxo-cis-palm-9-eoyl-[acyl-carrier protein] <=> NADP + (R)-3-hydroxy-cis-palm-9-eoyl-[acyl-carrier protein] | cytosol | 1.1.1.100 | NC_017080_1_2700291_2699545 | -
3-hydroxyacyl-[acyl-carrier-protein] dehydratase (n-C16:1) | (R)-3-hydroxy-cis-palm-9-eoyl-[acyl-carrier protein] => H2O + trans-3-cis-9-palmitoleoyl-[acyl-carrier protein] | cytosol | 4.2.1.59, 4.2.1.58, 4.2.1.60, 4.2.1.61 | - | -
3-oxoacyl-[acyl-carrier-protein] synthase (n-C18:1) | H+ + Malonyl-acyl-carrierprotein- + Hexadecenoyl-ACP => CO2 + ACP + 3-oxo-cis-vacc-11-enoyl-[acyl-carrier protein] | cytosol | 2.3.1.179, 2.3.1.41 | NC_017080_1_2698857_2697613 or NC_017080_1_347468_346191 | -
3-oxoacyl-[acyl-carrier-protein] reductase (n-C18:1) | H+ + NADPH + 3-oxo-cis-vacc-11-enoyl-[acyl-carrier protein] <=> NADP + (R)-3-hydroxy-cis-vacc-11-enoyl-[acyl-carrier protein] | cytosol | 1.1.1.100 | NC_017080_1_2700291_2699545 | -
3-hydroxyacyl-[acyl-carrier-protein] dehydratase (n-C18:1) | (R)-3-hydroxy-cis-vacc-11-enoyl-[acyl-carrier protein] => H2O + trans-3-cis-11-vacceoyl-[acyl-carrier protein] | cytosol | 4.2.1.59, 4.2.1.58, 4.2.1.60, 4.2.1.61 | - | -
fatty-acyl-ACP hydrolase | H2O + Decanoyl-ACP => H+ + ACP + Decanoate | cytosol | 3.1.2.14 | - | -
fatty-acyl-ACP hydrolase | H2O + Myristoyl-ACP => H+ + ACP + Myristic acid | cytosol | 3.1.2.14 | - | -
fatty-acyl-ACP hydrolase | H2O + Octadecanoyl-ACP => H+ + ACP + ocdca | cytosol | 3.1.2.14 | - | -
b-ketoacyl synthetase (Iso-C14:0) | 12 H+ + 8 NADPH + 4 Malonyl-acyl-carrierprotein- + Iso-C6:0 ACP => 4 CO2 + 4 H2O + 8 NADP + 4 ACP + Iso-C14:0 ACP | cytosol | 2.3.1.179, 2.3.1.41 | NC_017080_1_2698857_2697613 or NC_017080_1_347468_346191 | -
b-ketoacyl synthetase (Iso-C15:0) | 12 H+ + 8 NADPH + 4 Malonyl-acyl-carrierprotein- + Iso-C7:0 ACP => 4 CO2 + 4 H2O + 8 NADP + 4 ACP + iso-C15:0 ACP | cytosol | 2.3.1.179, 2.3.1.41 | NC_017080_1_2698857_2697613 or NC_017080_1_347468_346191 | -
b-ketoacyl synthetase (C15:0) | 15 H+ + 10 NADPH + 5 Malonyl-acyl-carrierprotein- + Fatty Acid (n-C5:0 ACP) => 5 CO2 + 5 H2O + 10 NADP + 5 ACP + pentadecanoyl-ACP (n-C15:0ACP) | cytosol | 2.3.1.179, 2.3.1.41 | NC_017080_1_2698857_2697613 or NC_017080_1_347468_346191 | -
b-ketoacyl synthetase (Iso-C16:0) | 15 H+ + 10 NADPH + 5 Malonyl-acyl-carrierprotein- + Iso-C6:0 ACP => 5 CO2 + 5 H2O + 10 NADP + 5 ACP + Iso-C16:0 ACP | cytosol | 2.3.1.179, 2.3.1.41 | NC_017080_1_2698857_2697613 or NC_017080_1_347468_346191 | -
b-ketoacyl synthetase (C17:0) | 18 H+ + 12 NADPH + 6 Malonyl-acyl-carrierprotein- + Fatty Acid (n-C5:0 ACP) => 6 CO2 + 6 H2O + 12 NADP + 6 ACP + heptadecanoyl-ACP (n-C17:0ACP) | cytosol | 2.3.1.179, 2.3.1.41 | NC_017080_1_2698857_2697613 or NC_017080_1_347468_346191 | -
MALONYL-ACPDECARBOX-RXN | H+ + Malonyl-acyl-carrierprotein- => CO2 + Acetyl-ACP | cytosol | 2.3.1.179, 2.3.1.41 | NC_017080_1_2698857_2697613 or NC_017080_1_347468_346191 | -
Acyl-[acyl-carrier-protein]:malonyl-[acyl-carrier-protein] C-acyltransferase (decarboxylating) | H+ + Malonyl-acyl-carrierprotein- + Acetyl-ACP => CO2 + Acetoacetyl-ACP + ACP | cytosol | 2.3.1.179, 2.3.1.41 | NC_017080_1_2032234_2031251 or NC_017080_1_2698857_2697613 or NC_017080_1_347468_346191 | -
RXN-9548 | H2O + Stearoyl-[acyl-carrier protein] => H+ + ACP + ocdca | cytosol | 3.1.2.14 | - | -